pyruvate fermentation to (R)-acetoin I in an organism or community that the file does not name
Subsystem of filtered-Reactions.tbl (DriesClose/Validation-PaRMMoSaHN), a genome-scale metabolic model of an organism or community that the file does not name. It holds 8 reactions and 6 genes.

- NAD + (-)-acetoin <-> H+ + NADH + DTYL in the cytosol. (R)-Acetoin:NAD+ oxidoreductase (EC 1.1.1.303), encoded by EGBHEG_05730 or EGBHEG_23600.
- H+ + 2 Pyruvate -> CO2 + ALCTT in the cytosol. pyruvate:pyruvate acetaldehydetransferase (decarboxylating) (EC 2.2.1.6, 4.1.3.18), encoded by EGBHEG_04425 or EGBHEG_05630 or EGBHEG_09930 or EGBHEG_23935.
- ALCTT + TPP <-> Pyruvate + 2-Hydroxyethyl-ThPP in the cytosol. 2-Acetolactate pyruvate-lyase (carboxylating) (EC 2.2.1.6, 4.1.3.18), encoded by EGBHEG_04425 or EGBHEG_05630 or EGBHEG_09930 or EGBHEG_23935.
- H+ + Pyruvate + TPP -> CO2 + 2-Hydroxyethyl-ThPP in the cytosol. pyruvate:thiamin diphosphate acetaldehydetransferase (decarboxylating) (EC 2.2.1.6, 4.1.3.18), encoded by EGBHEG_04425 or EGBHEG_05630 or EGBHEG_09930 or EGBHEG_23935.
- 2-Hydroxyethyl-ThPP + 2-Oxobutyrate <-> TPP + 2-Aceto-2-hydroxybutanoate in the cytosol. (S)-2-Aceto-2-hydroxybutanoate pyruvate-lyase (carboxylating) (EC 2.2.1.6, 4.1.3.18), encoded by EGBHEG_04425 or EGBHEG_05630 or EGBHEG_09930 or EGBHEG_23935.
- TPP + (2S)-2-hydroxy-2-methyl-3-oxobutanoate <-> Pyruvate + 2-Hydroxyethyl-ThPP in the cytosol. (S)-2-Acetolactate pyruvate-lyase (carboxylating) (EC 2.2.1.6, 4.1.3.18), encoded by EGBHEG_04425 or EGBHEG_05630 or EGBHEG_09930 or EGBHEG_23935.
- H+ + Pyruvate + 2-Oxobutyrate -> CO2 + 2-Aceto-2-hydroxybutanoate in the cytosol. pyruvate:2-oxobutanoate acetaldehydetransferase (decarboxylating) (EC 2.2.1.6, 4.1.3.18), encoded by EGBHEG_04425 or EGBHEG_05630 or EGBHEG_09930 or EGBHEG_23935.
- H+ + 2 Pyruvate -> CO2 + (2S)-2-hydroxy-2-methyl-3-oxobutanoate in the cytosol. pyruvate:pyruvate acetaldehydetransferase (decarboxylating) (EC 2.2.1.6, 4.1.3.18), encoded by EGBHEG_04425 or EGBHEG_05630 or EGBHEG_09930 or EGBHEG_23935.

Genes: EGBHEG_04425, EGBHEG_05630, EGBHEG_09930, EGBHEG_23935, EGBHEG_05730, EGBHEG_23600